Pyrimidine synthesis in Streptococcus agalactiae GB00002
Subsystem of AGORA2 Streptococcus agalactiae GB00002, a genome-scale metabolic model of Streptococcus agalactiae GB00002, version 2.01. It holds 22 reactions and 21 genes.

- 2 ATP + L-glutamine + H2O + Bicarbonate -> 2 ADP + Carbamoyl phosphate + L-glutamate + 2 H+ + phosphate in the cytosol. Carbamoyl-Phosphate Synthase (Glutamine-Hydrolysing) (EC 6.3.5.5), encoded by 1154891.3.1159_1.peg or 1154891.3.1160_4.peg or 1154891.3.692_1.peg or 1154891.3.693_4.peg.
- L-aspartate + Carbamoyl phosphate -> N-Carbamoyl-L-aspartate + H+ + phosphate in the cytosol. aspartate carbamoyltransferase (EC 2.1.3.2), encoded by 1154891.3.1161_5.peg.
- (S)-dihydroorotate + H2O <-> N-Carbamoyl-L-aspartate + H+ in the cytosol. Dihydroorotase (EC 3.5.2.3), encoded by 1154891.3.1139_6.peg or 1154891.3.1162_6.peg or 1154891.3.1726_6.peg.
- ATP + L-glutamine + H2O + UTP -> ADP + CTP + L-glutamate + 2 H+ + phosphate in the cytosol. CTP Synthase (Glutamine) (EC 6.3.4.2), encoded by 1154891.3.361_19.peg.
- (S)-dihydroorotate + Fumarate -> Orotate + Succinate in the cytosol. Fumarate dependent DHORD (EC 1.3.98.1), encoded by 1154891.3.271_9.peg.
- Orotate + 5-Phospho-alpha-D-ribose 1-diphosphate -> Orotidine 5-phosphate + Diphosphate in the cytosol. Orotidine-5-phosphate pyrophosphate phosphoribosyltransferase (EC 2.4.2.10), encoded by 1154891.3.1163_13.peg.
- H+ + Orotidine 5-phosphate -> CO2 + UMP in the cytosol. Orotidine-5-Phosphate Decarboxylase (EC 4.1.1.23), encoded by 1154891.3.1164_14.peg.
- ATP + Uridine -> ADP + H+ + UMP in the cytosol. Uridine Kinase (ATP:Uridine) (EC 2.7.1.213, 2.7.1.48), encoded by SAG0300_RS115040 or udk [WP_001227823.1].
- Cytidine + dCTP -> CMP + dCDP + H+ in the cytosol. cytidine kinase (dCTP:Cytidine) (EC 2.7.1.48), encoded by SAG0300_RS115040.
- Cytidine + dUTP -> CMP + dUDP + H+ in the cytosol. cytidine kinase (dUTP:Cytidine) (EC 2.7.1.48), encoded by SAG0300_RS115040.
- Cytidine + dATP -> CMP + dADP + H+ in the cytosol. cytidine kinase (dATP:Cytidine) (EC 2.7.1.48), encoded by SAG0300_RS115040.
- Cytidine + dGTP -> CMP + dGDP + H+ in the cytosol. cytidine kinase (dGTP:Cytidine) (EC 2.7.1.48), encoded by SAG0300_RS115040.
- Cytidine + dTTP -> CMP + dTDP + H+ in the cytosol. cytidine kinase (dTTP:Cytidine) (EC 2.7.1.48), encoded by SAG0300_RS115040.
- GTP + Uridine -> GDP + H+ + UMP in the cytosol. uridine kinase (GTP:Uridine) (EC 2.7.1.48), encoded by SAG0300_RS115040 or udk [WP_001227823.1].
- ITP(3-) + Uridine -> H+ + IDP(3-) + UMP in the cytosol. uridine kinase (ITP:Uridine) (EC 2.7.1.48), encoded by SAG0300_RS115040 or udk [WP_001227823.1].
- Uridine + UTP -> H+ + UDP + UMP in the cytosol. uridine kinase (UTP:Uridine) (EC 2.7.1.48), encoded by SAG0300_RS115040.
- dCTP + Uridine -> dCDP + H+ + UMP in the cytosol. uridine kinase (dCTP:Uridine) (EC 2.7.1.48), encoded by SAG0300_RS115040.
- dUTP + Uridine -> dUDP + H+ + UMP in the cytosol. uridine kinase (dUTP:Uridine) (EC 2.7.1.48), encoded by SAG0300_RS115040.
- dATP + Uridine -> dADP + H+ + UMP in the cytosol. uridine kinase (dATP:Uridine) (EC 2.7.1.48), encoded by SAG0300_RS115040.
- dGTP + Uridine -> dGDP + H+ + UMP in the cytosol. uridine kinase (dGTP:Uridine) (EC 2.7.1.48), encoded by SAG0300_RS115040.
- dTTP + Uridine -> dTDP + H+ + UMP in the cytosol. uridine kinase (dTTP:Uridine) (EC 2.7.1.48), encoded by SAG0300_RS115040.
- alpha-D-Ribose 5-phosphate + uracil <-> H2O + Pseudouridine 5-phosphate in the cytosol. yUMP synthetase (EC 4.2.1.70), encoded by (SAG0300_RS117855 and SAG0300_RS114255) or (unknown gene and SAG0300_RS116220 and unknown genes and (SAG0300_RS115150 or SAG0300_RS110395) and (WP_001222206.1 or SAG0300_RS110890)).

Genes: 1154891.3.1161_5.peg, 1154891.3.1159_1.peg, 1154891.3.1160_4.peg, 1154891.3.692_1.peg, 1154891.3.693_4.peg, 1154891.3.361_19.peg, 1154891.3.271_9.peg, 1154891.3.1139_6.peg, 1154891.3.1162_6.peg, 1154891.3.1726_6.peg, 1154891.3.1164_14.peg, 1154891.3.1163_13.peg, SAG0300_RS115040, udk, SAG0300_RS117855, SAG0300_RS114255, SAG0300_RS116220, SAG0300_RS115150, SAG0300_RS110395, WP_001222206.1, SAG0300_RS110890